A KEGG organism pathway
Organism: Halosimplex litoreum (Prokaryotes > Archaea > Methanobacteriota > Halosimplex)
Genes are placed on KEGG's reference pathway by orthology. The organism may not use every step.

Reaction sequence 1
Step 1: 3-Methyl-2-oxobutanoic acid => 2-Dehydropantoate. 5,10-Methylenetetrahydrofolate + 3-Methyl-2-oxobutanoic acid + H2O <=> Tetrahydrofolate + 2-Dehydropantoate (R01226, EC 2.1.2.11). Catalysed by 3-methyl-2-oxobutanoate hydroxymethyltransferase: panB (I7X12_15220).
Step 2: 2-Dehydropantoate => (R)-Pantoate. (R)-Pantoate + NADP+ <=> 2-Dehydropantoate + NADPH + H+ (R02472, EC 1.1.1.169). Catalysed by 2-dehydropantoate 2-reductase: I7X12_14200.
Step 3: (R)-Pantoate => (R)-4-Phosphopantoate. ATP + (R)-Pantoate <=> ADP + (R)-4-Phosphopantoate (R09378, EC 2.7.1.169). Catalysed by pantoate kinase: I7X12_05280.
Step 4: (R)-4-Phosphopantoate => D-4'-Phosphopantothenate. ATP + (R)-4-Phosphopantoate + beta-Alanine <=> AMP + Diphosphate + D-4'-Phosphopantothenate (R09379, EC 6.3.2.36). Catalysed by 4-phosphopantoate---beta-alanine ligase: I7X12_05295.
Step 5: D-4'-Phosphopantothenate => (R)-4'-Phosphopantothenoyl-L-cysteine. CTP + D-4'-Phosphopantothenate + L-Cysteine <=> CMP + Diphosphate + (R)-4'-Phosphopantothenoyl-L-cysteine (R04231, EC 6.3.2.5). Catalysed by phosphopantothenoylcysteine decarboxylase / phosphopantothenate---cysteine ligase: coaBC (I7X12_16075).
Step 6: (R)-4'-Phosphopantothenoyl-L-cysteine => Pantetheine 4'-phosphate. (R)-4'-Phosphopantothenoyl-L-cysteine <=> Pantetheine 4'-phosphate + CO2 (R03269, EC 4.1.1.36). Catalysed by phosphopantothenoylcysteine decarboxylase / phosphopantothenate---cysteine ligase: coaBC.
Step 7: Pantetheine 4'-phosphate => Dephospho-CoA. ATP + Pantetheine 4'-phosphate <=> Diphosphate + Dephospho-CoA (R03035, EC 2.7.7.3). Catalysed by pantetheine-phosphate adenylyltransferase: I7X12_11535, I7X12_17185.
Step 8: Dephospho-CoA => CoA. GTP + Dephospho-CoA <=> GDP + CoA (R12608, EC 2.7.1.237). Catalysed by GTP-dependent dephospho-CoA kinase: I7X12_09085.

Reaction sequence 2
Step 1: L-Glutamine => Carbamoyl phosphate. 2 ATP + L-Glutamine + HCO3- + H2O <=> 2 ADP + Orthophosphate + L-Glutamate + Carbamoyl phosphate (R00575, EC 6.3.5.5). Catalysed by carbamoyl-phosphate synthase large subunit: carB (I7X12_00475); carbamoyl-phosphate synthase small subunit: carA (I7X12_00440).
Step 2: Carbamoyl phosphate => N-Carbamoyl-L-aspartate. Carbamoyl phosphate + L-Aspartate <=> Orthophosphate + N-Carbamoyl-L-aspartate (R01397, EC 2.1.3.2). Catalysed by aspartate carbamoyltransferase catalytic subunit: pyrB (I7X12_18680); aspartate carbamoyltransferase regulatory subunit: I7X12_18685.
Step 3: N-Carbamoyl-L-aspartate => (S)-Dihydroorotate. (S)-Dihydroorotate + H2O <=> N-Carbamoyl-L-aspartate (R01993, EC 3.5.2.3). Catalysed by dihydroorotase: I7X12_13765.
Step 4: (S)-Dihydroorotate => Orotate. (S)-Dihydroorotate + Quinone <=> Orotate + Hydroquinone (R01868, EC 1.3.5.2). Catalysed by dihydroorotate dehydrogenase: I7X12_08305.
Step 5: Orotate + 5-Phospho-alpha-D-ribose 1-diphosphate => Orotidine 5'-phosphate. Orotidine 5'-phosphate + Diphosphate <=> Orotate + 5-Phospho-alpha-D-ribose 1-diphosphate (R01870, EC 2.4.2.10). Catalysed by orotate phosphoribosyltransferase: I7X12_10365.
Step 6: Orotidine 5'-phosphate => UMP. Orotidine 5'-phosphate <=> UMP + CO2 (R00965, EC 4.1.1.23). Catalysed by orotidine-5'-phosphate decarboxylase: pyrF (I7X12_01285).

Reaction sequence 3
Step 1: 5-Amino-6-(1-D-ribitylamino)uracil => 5-Amino-5-(4-hydroxybenzyl)-6-(D-ribitylimino)-5,6-dihydrouracil. 5-Amino-6-(1-D-ribitylamino)uracil + L-Tyrosine + S-Adenosyl-L-methionine <=> 5-Amino-5-(4-hydroxybenzyl)-6-(D-ribitylimino)-5,6-dihydrouracil + Iminoglycine + L-Methionine + 5'-Deoxyadenosine (R12161, EC 2.5.1.147). Catalysed by 5-amino-6-(D-ribitylamino)uracil---L-tyrosine 4-hydroxyphenyl transferase: cofH (I7X12_07290).
Step 2: 5-Amino-5-(4-hydroxybenzyl)-6-(D-ribitylimino)-5,6-dihydrouracil => 7,8-Didemethyl-8-hydroxy-5-deazariboflavin. 5-Amino-5-(4-hydroxybenzyl)-6-(D-ribitylimino)-5,6-dihydrouracil + S-Adenosyl-L-methionine <=> 7,8-Didemethyl-8-hydroxy-5-deazariboflavin + Ammonia + L-Methionine + 5'-Deoxyadenosine (R12162, EC 4.3.1.32). Catalysed by 7,8-didemethyl-8-hydroxy-5-deazariboflavin synthase: cofG (I7X12_07100).
Step 3: New starting compound: (2S)-2-Phospholactate => (2S)-Lactyl-2-diphospho-5'-guanosine. (2S)-2-Phospholactate + GTP <=> (2S)-Lactyl-2-diphospho-5'-guanosine + Diphosphate (R09397, EC 2.7.7.68). Catalysed by 2-phospho-L-lactate/phosphoenolpyruvate guanylyltransferase: cofC (I7X12_07095).
Step 4: (2S)-Lactyl-2-diphospho-5'-guanosine + 7,8-Didemethyl-8-hydroxy-5-deazariboflavin => Coenzyme F420-0. 7,8-Didemethyl-8-hydroxy-5-deazariboflavin + (2S)-Lactyl-2-diphospho-5'-guanosine <=> Coenzyme F420-0 + GMP (R09398, EC 2.7.8.28). Catalysed by LPPG:FO 2-phospho-L-lactate transferase: I7X12_15205.
Step 5: Coenzyme F420-0 => Coenzyme F420-1. Coenzyme F420-0 + GTP + L-Glutamate <=> Coenzyme F420-1 + GDP + Orthophosphate (R09399, EC 6.3.2.31). Catalysed by coenzyme F420-0:L-glutamate ligase / coenzyme F420-1:gamma-L-glutamate ligase: I7X12_11145.
Step 6: Coenzyme F420-1 => Coenzyme F420. Coenzyme F420-1 + GTP + L-Glutamate <=> Coenzyme F420 + GDP + Orthophosphate (R09400, EC 6.3.2.34). Catalysed by coenzyme F420-0:L-glutamate ligase / coenzyme F420-1:gamma-L-glutamate ligase: I7X12_11145.

Reaction sequence 4
Step 1: UMP <=> UDP. ATP + UMP <=> ADP + UDP (R00158, EC 2.7.4.22). Catalysed by uridylate kinase: I7X12_08025.
Step 2: UDP <=> UTP. ATP + UDP <=> ADP + UTP (R00156, EC 2.7.4.6). Catalysed by nucleoside-diphosphate kinase: ndk (I7X12_16420).
Step 3: UTP => CTP. ATP + UTP + Ammonia <=> ADP + Orthophosphate + CTP (R00571, EC 6.3.4.2). Catalysed by CTP synthase: pyrG (I7X12_00360). Alternatively: ATP + UTP + L-Glutamine + H2O <=> ADP + Orthophosphate + CTP + L-Glutamate (R00573, EC 6.3.4.2). Catalysed by CTP synthase: pyrG.
Step 4: CTP <=> CDP. ATP + CDP <=> ADP + CTP (R00570, EC 2.7.4.6). Catalysed by nucleoside-diphosphate kinase: ndk.

Reaction sequence 5
Step 1: Pimeloyl-[acyl-carrier protein] => 8-Amino-7-oxononanoate. Pimeloyl-[acyl-carrier protein] + L-Alanine <=> 8-Amino-7-oxononanoate + Acyl-carrier protein + CO2 (R10124, EC 2.3.1.47). Catalysed by 8-amino-7-oxononanoate synthase: I7X12_20060.
Step 2: New starting compound: Pimeloyl-CoA => 8-Amino-7-oxononanoate. Pimeloyl-CoA + L-Alanine <=> 8-Amino-7-oxononanoate + CoA + CO2 (R03210, EC 2.3.1.47). Catalysed by 8-amino-7-oxononanoate synthase: I7X12_20060.
Step 3: 8-Amino-7-oxononanoate => 8-Amino-7-(carboxyamino)nonanoate. 8-Amino-7-oxononanoate + Protein lysine + CO2 <=> 8-Amino-7-(carboxyamino)nonanoate + [Protein]-(S)-2-amino-6-oxohexanoate (R12935, EC 2.6.1.121). Catalysed by 8-amino-7-oxononanoate carboxylating dehydrogenase: I7X12_20070.
Step 4: 8-Amino-7-(carboxyamino)nonanoate => Dethiobiotin. 8-Amino-7-(carboxyamino)nonanoate + ATP <=> Dethiobiotin + ADP + Orthophosphate (R12934, EC 6.3.3.3). Catalysed by dethiobiotin synthetase: bioD (I7X12_20055).
Step 5: Dethiobiotin => Biotin. Dethiobiotin + Sulfur donor + 2 S-Adenosyl-L-methionine + 2 e- + 2 H+ <=> Biotin + 2 L-Methionine + 2 5'-Deoxyadenosine (R01078, EC 2.8.1.6). Catalysed by biotin synthase: bioB (I7X12_20075).

Reaction sequence 6 (genes listed for only part of it)
Step 1: Glycine + NAD+ => ADP-5-ethyl-4-methylthiazole-2-carboxylate. NAD+ + Glycine + Hydrogen sulfide <=> Nicotinamide + ADP-5-ethyl-4-methylthiazole-2-carboxylate + 3 H2O (R12026, EC 2.4.2.59). Catalysed by sulfide-dependent adenosine diphosphate thiazole synthase: I7X12_05325.
Step 2: ADP-5-ethyl-4-methylthiazole-2-carboxylate => 2-(2-Carboxy-4-methylthiazol-5-yl)ethyl phosphate. Reaction R10711. No gene is listed for this step.
Step 3: New starting compound: Aminoimidazole ribotide => 4-Amino-2-methyl-5-(phosphooxymethyl)pyrimidine. Aminoimidazole ribotide + S-Adenosyl-L-methionine <=> 4-Amino-2-methyl-5-(phosphooxymethyl)pyrimidine + 5'-Deoxyadenosine + L-Methionine + Formate + CO (R03472, EC 4.1.99.17). Catalysed by phosphomethylpyrimidine synthase: thiC (I7X12_11975).
Step 4: 4-Amino-2-methyl-5-(phosphooxymethyl)pyrimidine => 4-Amino-5-hydroxymethyl-2-methylpyrimidine diphosphate. ATP + 4-Amino-2-methyl-5-(phosphooxymethyl)pyrimidine <=> ADP + 4-Amino-5-hydroxymethyl-2-methylpyrimidine diphosphate (R04509, EC 2.7.4.7). Catalysed by hydroxymethylpyrimidine kinase / phosphomethylpyrimidine kinase / thiamine-phosphate diphosphorylase: thiD (I7X12_02440).
Step 5: 4-Amino-5-hydroxymethyl-2-methylpyrimidine diphosphate + 2-(2-Carboxy-4-methylthiazol-5-yl)ethyl phosphate => Thiamin monophosphate. 4-Amino-5-hydroxymethyl-2-methylpyrimidine diphosphate + 2-(2-Carboxy-4-methylthiazol-5-yl)ethyl phosphate <=> Thiamin monophosphate + Diphosphate + CO2 (R10712, EC 2.5.1.3). Catalysed by thiamine-phosphate pyrophosphorylase: thiE (I7X12_13480); hydroxymethylpyrimidine kinase / phosphomethylpyrimidine kinase / thiamine-phosphate diphosphorylase: thiD.
Step 6: Thiamin monophosphate => Thiamin diphosphate. ATP + Thiamin monophosphate <=> ADP + Thiamin diphosphate (R00617, EC 2.7.4.16). Catalysed by thiamine-monophosphate kinase: thiL (I7X12_08005).

Reaction sequence 7
Step 1: IMP => N6-(1,2-Dicarboxyethyl)-AMP. GTP + IMP + L-Aspartate <=> GDP + Orthophosphate + N6-(1,2-Dicarboxyethyl)-AMP (R01135, EC 6.3.4.4). Catalysed by adenylosuccinate synthase: I7X12_04305.
Step 2: N6-(1,2-Dicarboxyethyl)-AMP => AMP. N6-(1,2-Dicarboxyethyl)-AMP <=> Fumarate + AMP (R01083, EC 4.3.2.2). Catalysed by adenylosuccinate lyase: purB (I7X12_01835).
Step 3: AMP => ADP. ATP + AMP <=> 2 ADP (R00127, EC 2.7.4.3). Catalysed by adenylate kinase: I7X12_00700; adenylate kinase: I7X12_20325.
Step 4: ADP => ATP. ATP + NDP <=> ADP + Nucleoside triphosphate (R00331, EC 2.7.4.6). Catalysed by nucleoside-diphosphate kinase: ndk.

Reaction sequence 8
Step 1: Siroheme => 12,18-Didecarboxysiroheme. Siroheme <=> 12,18-Didecarboxysiroheme + 2 CO2 (R12000, EC 4.1.1.111). Catalysed by siroheme decarboxylase: I7X12_15710, I7X12_17370.
Step 2: 12,18-Didecarboxysiroheme <=> Fe-coproporphyrin III (R12001). Catalysed by Fe-coproporphyrin III synthase: I7X12_01730.
Step 3: Fe-coproporphyrin III => Heme. Fe-coproporphyrin III + 2 S-Adenosyl-L-methionine <=> Heme + 2 CO2 + 2 5'-Deoxyadenosine + 2 L-Methionine (R12002, EC 1.3.98.6). Catalysed by AdoMet-dependent heme synthase: I7X12_01720. Alternatively: Fe-coproporphyrin III + 2 Hydrogen peroxide <=> Heme + 2 CO2 + 4 H2O (R11522, EC 1.3.98.5). Catalysed by hydrogen peroxide-dependent heme synthase: I7X12_08040.

Reaction sequence 9 (genes listed for only part of it)
Step 1: L-Glutamate => L-Glutamyl-tRNA(Glu). tRNA(Glu) + L-Glutamate + ATP <=> L-Glutamyl-tRNA(Glu) + Diphosphate + AMP (R05578, EC 6.1.1.17). Catalysed by glutamyl-tRNA synthetase: I7X12_16345.
Step 2: L-Glutamyl-tRNA(Glu) => (S)-4-Amino-5-oxopentanoate. L-Glutamyl-tRNA(Glu) + NADPH + H+ <=> (S)-4-Amino-5-oxopentanoate + tRNA(Glu) + NADP+ (R04109, EC 1.2.1.70). Catalysed by glutamyl-tRNA reductase: I7X12_17360.
Step 3: (S)-4-Amino-5-oxopentanoate => 5-Aminolevulinate. 5-Aminolevulinate <=> (S)-4-Amino-5-oxopentanoate (R02272, EC 5.4.3.8). Catalysed by glutamate-1-semialdehyde 2,1-aminomutase: I7X12_10400.
Step 4: 5-Aminolevulinate => Porphobilinogen. 2 5-Aminolevulinate <=> Porphobilinogen + 2 H2O (R00036, EC 4.2.1.24). Catalysed by porphobilinogen synthase: hemB (I7X12_09960).
Step 5: Porphobilinogen => Hydroxymethylbilane. 4 Porphobilinogen + H2O <=> Hydroxymethylbilane + 4 Ammonia (R00084, EC 2.5.1.61). Catalysed by hydroxymethylbilane synthase: hemC (I7X12_09345).
Step 6: Hydroxymethylbilane => Uroporphyrinogen III. Hydroxymethylbilane <=> Uroporphyrinogen III + H2O (R03165, EC 4.2.1.75). Catalysed by uroporphyrinogen-III synthase: I7X12_09355.
Step 7: Uroporphyrinogen III => Coproporphyrinogen III. Reaction R03197. No gene is listed for this step.
Step 8: Coproporphyrinogen III => Protoporphyrinogen IX. Reaction R03220 or R06895. No gene is listed for this step.
Step 9: Protoporphyrinogen IX => Protoporphyrin. Protoporphyrinogen IX + 3 Quinone <=> Protoporphyrin + 3 Hydroquinone (R09489, EC 1.3.5.3). Catalysed by menaquinone-dependent protoporphyrinogen oxidase: I7X12_00850, I7X12_16905, I7X12_18635.
Step 10: Protoporphyrin => Heme. Reaction R00310. No gene is listed for this step.

Reaction sequence 10 (genes listed for only part of it)
Step 1: L-Glutamyl-tRNA(Glu) => (S)-4-Amino-5-oxopentanoate. Reaction R04109 (I7X12_17360), as in step 2 of reaction sequence 9.
Step 2: (S)-4-Amino-5-oxopentanoate => 5-Aminolevulinate. Reaction R02272 (I7X12_10400), as in step 3 of reaction sequence 9.
Step 3: 5-Aminolevulinate => Porphobilinogen. Reaction R00036 (hemB), as in step 4 of reaction sequence 9.
Step 4: Porphobilinogen => Hydroxymethylbilane. Reaction R00084 (hemC), as in step 5 of reaction sequence 9.
Step 5: Hydroxymethylbilane => Uroporphyrinogen III. Reaction R03165 (I7X12_09355), as in step 6 of reaction sequence 9.
Step 6: Uroporphyrinogen III => Precorrin 2. 2 S-Adenosyl-L-methionine + Uroporphyrinogen III <=> 2 S-Adenosyl-L-homocysteine + Precorrin 2 (R03194, EC 2.1.1.107). Catalysed by uroporphyrin-III C-methyltransferase: cobA (I7X12_09350).
Step 7: Precorrin 2 => Sirohydrochlorin. Precorrin 2 + NAD+ <=> Sirohydrochlorin + NADH + H+ (R03947, EC 1.3.1.76). Catalysed by precorrin-2 dehydrogenase: I7X12_17365.
Step 8: Sirohydrochlorin => Siroheme. Reaction R02864. No gene is listed for this step.

Reaction sequence 11 (genes listed for only part of it)
Step 1: Chorismate <=> Isochorismate (R01717, EC 5.4.4.2). Catalysed by menaquinone-specific isochorismate synthase: I7X12_19870.
Step 2: Isochorismate => 2-Succinyl-5-enolpyruvyl-6-hydroxy-3-cyclohexene-1-carboxylate. Isochorismate + 2-Oxoglutarate <=> 2-Succinyl-5-enolpyruvyl-6-hydroxy-3-cyclohexene-1-carboxylate + CO2 (R08165, EC 2.2.1.9). Catalysed by 2-succinyl-5-enolpyruvyl-6-hydroxy-3-cyclohexene-1-carboxylate synthase: menD (I7X12_19865).
Step 3: 2-Succinyl-5-enolpyruvyl-6-hydroxy-3-cyclohexene-1-carboxylate => (1R,6R)-6-Hydroxy-2-succinylcyclohexa-2,4-diene-1-carboxylate. Reaction R08166. No gene is listed for this step.
Step 4: (1R,6R)-6-Hydroxy-2-succinylcyclohexa-2,4-diene-1-carboxylate => 2-Succinylbenzoate. 2-Succinylbenzoate + H2O <=> (1R,6R)-6-Hydroxy-2-succinylcyclohexa-2,4-diene-1-carboxylate (R04031, EC 4.2.1.113). Catalysed by o-succinylbenzoate synthase: I7X12_19830.
Step 5: 2-Succinylbenzoate => 2-Succinylbenzoyl-CoA. ATP + 2-Succinylbenzoate + CoA <=> AMP + Diphosphate + 2-Succinylbenzoyl-CoA (R04030, EC 6.2.1.26). Catalysed by o-succinylbenzoate---CoA ligase: I7X12_19825.
Step 6: 2-Succinylbenzoyl-CoA => 1,4-Dihydroxy-2-naphthoyl-CoA. 2-Succinylbenzoyl-CoA <=> 1,4-Dihydroxy-2-naphthoyl-CoA + H2O (R07263, EC 4.1.3.36). Catalysed by naphthoate synthase: I7X12_19850.
Step 7: 1,4-Dihydroxy-2-naphthoyl-CoA => 1,4-Dihydroxy-2-naphthoate. Reaction R07262. No gene is listed for this step.
Step 8: 1,4-Dihydroxy-2-naphthoate + all-trans-Polyprenyl diphosphate => Demethylmenaquinol. all-trans-Polyprenyl diphosphate + 1,4-Dihydroxy-2-naphthoate <=> Demethylmenaquinol + Diphosphate + CO2 (R10757, EC 2.5.1.74). Catalysed by 1,4-dihydroxy-2-naphthoate polyprenyltransferase: I7X12_04050, I7X12_19835.
Step 9: Demethylmenaquinol => Menaquinol. Reaction R09736. No gene is listed for this step.

Reaction sequence 12 (genes listed for only part of it)
Step 1: GTP => 2,5-Diamino-6-(5-phospho-D-ribosylamino)pyrimidin-4(3H)-one. Reaction R00425. No gene is listed for this step.
Step 2: 2,5-Diamino-6-(5-phospho-D-ribosylamino)pyrimidin-4(3H)-one => 2,5-Diamino-6-(5-phospho-D-ribitylamino)pyrimidin-4(3H)-one. 2,5-Diamino-6-(5-phospho-D-ribosylamino)pyrimidin-4(3H)-one + NADH + H+ <=> 2,5-Diamino-6-(5-phospho-D-ribitylamino)pyrimidin-4(3H)-one + NAD+ (R09375, EC 1.1.1.302). Catalysed by 2,5-diamino-6-(ribosylamino)-4(3H)-pyrimidinone 5'-phosphate reductase: I7X12_18170. Alternatively: 2,5-Diamino-6-(5-phospho-D-ribosylamino)pyrimidin-4(3H)-one + NADPH + H+ <=> 2,5-Diamino-6-(5-phospho-D-ribitylamino)pyrimidin-4(3H)-one + NADP+ (R09376, EC 1.1.1.302). Catalysed by 2,5-diamino-6-(ribosylamino)-4(3H)-pyrimidinone 5'-phosphate reductase: I7X12_18170.
Step 3: 2,5-Diamino-6-(5-phospho-D-ribitylamino)pyrimidin-4(3H)-one => 5-Amino-6-(5'-phospho-D-ribitylamino)uracil. Reaction R09377. No gene is listed for this step.
Step 4: 5-Amino-6-(5'-phospho-D-ribitylamino)uracil => 5-Amino-6-(1-D-ribitylamino)uracil. 5-Amino-6-(5'-phospho-D-ribitylamino)uracil + H2O <=> 5-Amino-6-(1-D-ribitylamino)uracil + Orthophosphate (R07280, EC 3.1.3.104). Catalysed by FMN hydrolase / 5-amino-6-(5-phospho-D-ribitylamino)uracil phosphatase: I7X12_01340.
Step 5: New starting compound: D-Ribulose 5-phosphate => L-3,4-Dihydroxybutan-2-one 4-phosphate. D-Ribulose 5-phosphate <=> L-3,4-Dihydroxybutan-2-one 4-phosphate + Formate (R07281, EC 4.1.99.12). Catalysed by 3,4-dihydroxy 2-butanone 4-phosphate synthase: ribB (I7X12_10765).
Step 6: 5-Amino-6-(1-D-ribitylamino)uracil + L-3,4-Dihydroxybutan-2-one 4-phosphate => 6,7-Dimethyl-8-(D-ribityl)lumazine. 5-Amino-6-(1-D-ribitylamino)uracil + L-3,4-Dihydroxybutan-2-one 4-phosphate <=> 6,7-Dimethyl-8-(D-ribityl)lumazine + 2 H2O + Orthophosphate (R04457, EC 2.5.1.78). Catalysed by 6,7-dimethyl-8-ribityllumazine synthase: I7X12_03875, I7X12_07315.
Step 7: 6,7-Dimethyl-8-(D-ribityl)lumazine => Riboflavin. 2 6,7-Dimethyl-8-(D-ribityl)lumazine <=> Riboflavin + 5-Amino-6-(1-D-ribitylamino)uracil (R00066, EC 2.5.1.9). Catalysed by riboflavin synthase: I7X12_14185.
Step 8: Riboflavin => FMN. Reaction R00549. No gene is listed for this step.
Step 9: FMN => FAD. Reaction R00161. No gene is listed for this step.

Reaction sequence 13 (genes listed for only part of it)
Step 1: Cob(II)yrinate a,c diamide => Adenosyl cobyrinate a,c diamide. 2 ATP + 2 Cob(II)yrinate a,c diamide + [Reduced NADPH---hemoprotein reductase] <=> 2 Triphosphate + 2 Adenosyl cobyrinate a,c diamide + [Oxidized NADPH---hemoprotein reductase] (R12184, EC 2.5.1.17). Catalysed by cob(I)alamin adenosyltransferase: I7X12_15080; cob(I)alamin adenosyltransferase: I7X12_06200.
Step 2: Adenosyl cobyrinate a,c diamide => Adenosyl cobyrinate hexaamide. Adenosyl cobyrinate a,c diamide + 4 L-Glutamine + 4 ATP + 4 H2O <=> Adenosyl cobyrinate hexaamide + 4 L-Glutamate + 4 Orthophosphate + 4 ADP (R05225, EC 6.3.5.10). Catalysed by adenosylcobyric acid synthase: I7X12_06175.
Step 3: Adenosyl cobyrinate hexaamide => Adenosyl cobinamide. ATP + Adenosyl cobyrinate hexaamide + (R)-1-Aminopropan-2-ol <=> ADP + Orthophosphate + Adenosyl cobinamide (R07302, EC 6.3.1.10). Catalysed by adenosylcobinamide-phosphate synthase: I7X12_06235.
Step 4: Adenosyl cobinamide => Adenosyl cobinamide phosphate. Reaction R05221 or R06558. No gene is listed for this step.
  Alternative to steps 3-4: Adenosyl cobyrinate hexaamide => Adenosyl cobinamide phosphate. Adenosyl cobyrinate hexaamide + D-1-Aminopropan-2-ol O-phosphate + ATP <=> Adenosyl cobinamide phosphate + ADP + Orthophosphate (R06529, EC 6.3.1.10). Catalysed by adenosylcobinamide-phosphate synthase: I7X12_06235.
Step 5: Adenosyl cobinamide phosphate => Adenosine-GDP-cobinamide. Reaction R05222. No gene is listed for this step.
Step 6: New starting compound: Dimethylbenzimidazole => N1-(5-Phospho-alpha-D-ribosyl)-5,6-dimethylbenzimidazole. Reaction R04148. No gene is listed for this step.
Step 7: N1-(5-Phospho-alpha-D-ribosyl)-5,6-dimethylbenzimidazole => alpha-Ribazole. Reaction R04594. No gene is listed for this step.
Step 8: Adenosine-GDP-cobinamide + alpha-Ribazole => Cobamide coenzyme. Cobamide coenzyme + GMP <=> Adenosine-GDP-cobinamide + alpha-Ribazole (R05223, EC 2.7.8.26). Catalysed by adenosylcobinamide-GDP ribazoletransferase: cobS (I7X12_06230).

Reaction sequence 14 (genes listed for only part of it)
Step 1: L-Aspartate => Iminoaspartate. L-Aspartate + Oxygen <=> Iminoaspartate + Hydrogen peroxide (R00481, EC 1.4.3.16). Catalysed by L-aspartate oxidase: I7X12_12955.
Step 2: Iminoaspartate => Quinolinate. Quinolinate + 2 H2O + Orthophosphate <=> Iminoaspartate + Glycerone phosphate (R04292, EC 2.5.1.72). Catalysed by quinolinate synthase: nadA (I7X12_12960).
Step 3: Quinolinate => Nicotinate D-ribonucleotide. Nicotinate D-ribonucleotide + Diphosphate + CO2 <=> Quinolinate + 5-Phospho-alpha-D-ribose 1-diphosphate (R03348, EC 2.4.2.19). Catalysed by nicotinate-nucleotide pyrophosphorylase (carboxylating): nadC (I7X12_12950).
Step 4: Nicotinate D-ribonucleotide => Deamino-NAD+. Reaction R03005. No gene is listed for this step.
Step 5: Deamino-NAD+ => NAD+. ATP + Deamino-NAD+ + Ammonia <=> AMP + Diphosphate + NAD+ (R00189, EC 6.3.1.5). Catalysed by NAD+ synthase: nadE (I7X12_05825), I7X12_07725, I7X12_14220.

Reaction sequence 15 (genes listed for only part of it)
Step 1: L-Valine <=> 3-Methyl-2-oxobutanoic acid. L-Valine + 2-Oxoglutarate <=> 3-Methyl-2-oxobutanoic acid + L-Glutamate (R01214, EC 2.6.1.42). Catalysed by branched-chain amino acid aminotransferase: I7X12_10785, I7X12_11760.
Step 2: 3-Methyl-2-oxobutanoic acid => 2-Dehydropantoate. Reaction R01226 (panB), as in step 1 of reaction sequence 1.
Step 3: 2-Dehydropantoate => (R)-Pantoate. Reaction R02472 (I7X12_14200), as in step 2 of reaction sequence 1.
Step 4: New starting compound: L-Aspartate => beta-Alanine. L-Aspartate <=> beta-Alanine + CO2 (R00489, EC 4.1.1.11). Catalysed by tyrosine decarboxylase / aspartate 1-decarboxylase: mfnA (I7X12_05090).
Step 5: (R)-Pantoate + beta-Alanine => Pantothenate. Reaction R02473. No gene is listed for this step.

Reaction sequence 16 (genes listed for only part of it)
Step 1: GTP => (8S)-3',8-Cyclo-7,8-dihydroguanosine 5'-triphosphate. GTP + S-Adenosyl-L-methionine + Reduced acceptor <=> (8S)-3',8-Cyclo-7,8-dihydroguanosine 5'-triphosphate + 5'-Deoxyadenosine + L-Methionine + Acceptor (R09394, EC 4.1.99.22). Catalysed by GTP 3',8-cyclase: moaA (I7X12_16225).
Step 2: (8S)-3',8-Cyclo-7,8-dihydroguanosine 5'-triphosphate => Precursor Z. (8S)-3',8-Cyclo-7,8-dihydroguanosine 5'-triphosphate + H2O <=> Precursor Z + Diphosphate (R11372, EC 4.6.1.17). Catalysed by cyclic pyranopterin monophosphate synthase: moaC (I7X12_03535).
Step 3: Precursor Z => Molybdopterin. Precursor Z + 2 Thiocarboxy-[sulfur-carrier protein] <=> Molybdopterin + 2 Sulfur-carrier protein (R09395, EC 2.8.1.12). Catalysed by molybdopterin synthase catalytic subunit: I7X12_02775.
Step 4: Molybdopterin => Adenylated molybdopterin. Reaction R09726. No gene is listed for this step.
Step 5: Adenylated molybdopterin => Molybdoenzyme molybdenum cofactor. Adenylated molybdopterin + Molybdate <=> Molybdoenzyme molybdenum cofactor + AMP + H2O (R09735, EC 2.10.1.1). Catalysed by molybdopterin molybdotransferase: I7X12_02780, I7X12_17415, I7X12_17420.

Reaction sequence 17 (genes listed for only part of it)
Step 1: Tetrahydrofolate => 5,10-Methylenetetrahydrofolate. 5,10-Methylenetetrahydrofolate + Glycine + H2O <=> Tetrahydrofolate + L-Serine (R00945, EC 2.1.2.1). Catalysed by glycine hydroxymethyltransferase: I7X12_17385.
Step 2: 5,10-Methylenetetrahydrofolate <=> 5,10-Methenyltetrahydrofolate. 5,10-Methylenetetrahydrofolate + NADP+ <=> 5,10-Methenyltetrahydrofolate + NADPH (R01220, EC 1.5.1.5). Catalysed by methylenetetrahydrofolate dehydrogenase (NADP+) / methenyltetrahydrofolate cyclohydrolase: folD (I7X12_17735).
Step 3: 5,10-Methenyltetrahydrofolate <=> 10-Formyltetrahydrofolate. 5,10-Methenyltetrahydrofolate + H2O <=> 10-Formyltetrahydrofolate + H+ (R01655, EC 3.5.4.9). Catalysed by methylenetetrahydrofolate dehydrogenase (NADP+) / methenyltetrahydrofolate cyclohydrolase: folD.
Step 4: 10-Formyltetrahydrofolate => Tetrahydrofolate. Reaction R00943. No gene is listed for this step.

Reaction sequence 18 (genes listed for only part of it)
Step 1: Octanoyl-[acp] => [Lipoyl-carrier protein E2]-N6-octanoyl-L-lysine. Reaction R12427. No gene is listed for this step.
Step 2: [Lipoyl-carrier protein E2]-N6-octanoyl-L-lysine => Enzyme N6-(dihydrolipoyl)lysine. [Lipoyl-carrier protein E2]-N6-octanoyl-L-lysine + [Fe-S] cluster scaffold protein carrying a [4Fe-4S]2+ cluster + 2 S-Adenosyl-L-methionine + 2 Reduced [2Fe-2S] ferredoxin + 8 H+ <=> Enzyme N6-(dihydrolipoyl)lysine + [Fe-S] cluster scaffold protein + 2 Hydrogen sulfide + 4 Fe2+ + 2 L-Methionine + 2 5'-Deoxyadenosine + 2 Oxidized [2Fe-2S] ferredoxin (R12423, EC 2.8.1.8). Catalysed by lipoyl synthase: lipA (I7X12_08930).
Step 3: From the substrate of step 1: Octanoyl-[acp] => [Glycine cleavage system H]-N6-octanoyl-L-lysine. Reaction R12428. No gene is listed for this step.
Step 4: [Glycine cleavage system H]-N6-octanoyl-L-lysine => Dihydrolipoylprotein. [Glycine cleavage system H]-N6-octanoyl-L-lysine + [Fe-S] cluster scaffold protein carrying a [4Fe-4S]2+ cluster + 2 S-Adenosyl-L-methionine + 2 Reduced [2Fe-2S] ferredoxin + 8 H+ <=> Dihydrolipoylprotein + [Fe-S] cluster scaffold protein + 2 Hydrogen sulfide + 4 Fe2+ + 2 L-Methionine + 2 5'-Deoxyadenosine + 2 Oxidized [2Fe-2S] ferredoxin (R12424, EC 2.8.1.8). Catalysed by lipoyl synthase: lipA.

Further reactions
  Sirohydrochlorin => Cobalt-sirohydrochlorin. Sirohydrochlorin + Cobalt ion <=> Cobalt-sirohydrochlorin + 2 H+ (R05807, EC 4.99.1.3). Catalysed by sirohydrochlorin cobaltochelatase: I7X12_04380.
  Cobalt-precorrin 7 => Cobalt-precorrin 8. Cobalt-precorrin 7 + S-Adenosyl-L-methionine <=> Cobalt-precorrin 8 + S-Adenosyl-L-homocysteine (R07775, EC 2.1.1.289). Catalysed by cobalt-precorrin-7 (C5)-methyltransferase: I7X12_13625.
  Cobyrinate => Cob(II)yrinate a,c diamide. Cobyrinate + 2 L-Glutamine + 2 ATP + 2 H2O <=> Cob(II)yrinate a,c diamide + 2 L-Glutamate + 2 ADP + 2 Orthophosphate (R05815, EC 6.3.5.11). Catalysed by cobyrinic acid a,c-diamide synthase: I7X12_13630.
  Hydrogenobyrinate => Hydrogenobyrinate a,c diamide. Hydrogenobyrinate + 2 L-Glutamine + 2 ATP + 2 H2O <=> Hydrogenobyrinate a,c diamide + 2 Orthophosphate + 2 L-Glutamate + 2 ADP (R05224, EC 6.3.5.9). Catalysed by cobyrinic acid a,c-diamide synthase: I7X12_13630.
  3-Ketoglutaryl-[acp] methyl ester => 3-Hydroxyglutaryl-[acp] methyl ester. 3-Ketoglutaryl-[acp] methyl ester + NADPH + H+ <=> 3-Hydroxyglutaryl-[acp] methyl ester + NADP+ (R10116, EC 1.1.1.100). Catalysed by 3-oxoacyl-[acyl-carrier protein] reductase: I7X12_04900, I7X12_08460, I7X12_12195, I7X12_14745, I7X12_19990.
  3-Ketopimeloyl-[acp] methyl ester => 3-Hydroxypimeloyl-[acp] methyl ester. 3-Ketopimeloyl-[acp] methyl ester + NADPH + H+ <=> 3-Hydroxypimeloyl-[acp] methyl ester + NADP+ (R10120, EC 1.1.1.100). Catalysed by 3-oxoacyl-[acyl-carrier protein] reductase: I7X12_04900, I7X12_08460, I7X12_12195, I7X12_14745, I7X12_19990.
  Adenylyl-[sulfur-carrier protein] => Thiocarboxy-[sulfur-carrier protein]. [Enzyme]-S-sulfanylcysteine + Adenylyl-[sulfur-carrier protein] + Reduced acceptor <=> AMP + Thiocarboxy-[sulfur-carrier protein] + [Enzyme]-cysteine + Acceptor (R07461, EC 2.8.1.4). Catalysed by tRNA uracil 4-sulfurtransferase: I7X12_18230.
  6-(Hydroxymethyl)-7,8-dihydropterin => Dihydropteroate. 6-(Hydroxymethyl)-7,8-dihydropterin + 4-Aminobenzoate <=> Dihydropteroate + H2O (R03066, EC 2.5.1.15). Catalysed by dihydropteroate synthase: folP (I7X12_11940).
  6-Hydroxymethyl-7,8-dihydropterin diphosphate => Dihydropteroate. 6-Hydroxymethyl-7,8-dihydropterin diphosphate + 4-Aminobenzoate <=> Diphosphate + Dihydropteroate (R03067, EC 2.5.1.15). Catalysed by dihydropteroate synthase: folP.
  Dihydrofolate <=> Tetrahydrofolate. Tetrahydrofolate + NAD+ <=> Dihydrofolate + NADH + H+ (R00936, EC 1.5.1.3). Catalysed by dihydrofolate reductase: I7X12_09290, I7X12_10140.
  Dihydrofolate <=> Tetrahydrofolate. Tetrahydrofolate + NADP+ <=> Dihydrofolate + NADPH + H+ (R00939, EC 1.5.1.3). Catalysed by dihydrofolate reductase: I7X12_09290, I7X12_10140.
  UDP-glucose => UDP-glucuronate. UDP-glucose + H2O + 2 NAD+ <=> UDP-glucuronate + 2 NADH + 2 H+ (R00286, EC 1.1.1.22). Catalysed by UDPglucose 6-dehydrogenase: I7X12_06875.
  beta-D-Glucuronoside => D-Glucuronate. H2O + beta-D-Glucuronoside <=> D-Glucuronate + Alcohol (R01478, EC 3.2.1.31). Catalysed by beta-glucuronidase: I7X12_18985.
  7,8-Diaminononanoate => Dethiobiotin. ATP + 7,8-Diaminononanoate + CO2 <=> ADP + Orthophosphate + Dethiobiotin (R03182, EC 6.3.3.3). Catalysed by dethiobiotin synthetase: bioD.
  L-Tyrosine => Tyramine. L-Tyrosine <=> Tyramine + CO2 (R00736, EC 4.1.1.25). Catalysed by tyrosine decarboxylase / aspartate 1-decarboxylase: mfnA.
  (2R)-O-Phospho-3-sulfolactate => (2R)-3-Sulfolactate. (2R)-O-Phospho-3-sulfolactate + H2O <=> (2R)-3-Sulfolactate + Orthophosphate (R05789, EC 3.1.3.71). Catalysed by 2-phosphosulfolactate phosphatase: I7X12_08925.
  3-Aminopropanal => beta-Alanine. 3-Aminopropanal + NAD+ + H2O <=> beta-Alanine + NADH + H+ (R00904, EC 1.2.1.3). Catalysed by aldehyde dehydrogenase (NAD+): I7X12_19715.
  Dihydrolipoylprotein => Enzyme N6-(dihydrolipoyl)lysine. Dihydrolipoylprotein + Lipoyl-carrier protein E2 <=> Glycine cleavage system H + Enzyme N6-(dihydrolipoyl)lysine (R12432, EC 2.3.1.204). Catalysed by lipoyl-[GcvH]:protein N-lipoyltransferase: I7X12_13760.
  D-Ribose 5-phosphate + D-Glyceraldehyde 3-phosphate + L-Glutamine => Pyridoxal phosphate. D-Ribose 5-phosphate + D-Glyceraldehyde 3-phosphate + L-Glutamine <=> Pyridoxal phosphate + L-Glutamate + 3 H2O + Orthophosphate (R10089, EC 4.3.3.6). Catalysed by pyridoxal 5'-phosphate synthase pdxS subunit: pdxS (I7X12_00625); pyridoxal 5'-phosphate synthase pdxT subunit: pdxT (I7X12_14175).
  Heme => Heme O. Heme + H2O + trans,trans-Farnesyl diphosphate <=> Heme O + Diphosphate (R07411, EC 2.5.1.141). Catalysed by heme o synthase: I7X12_04765.
  Heme O => Heme A. Heme O + H2O + 2 Acceptor <=> Heme A + 2 Reduced acceptor (R07412, EC 1.17.99.9). Catalysed by heme a synthase: I7X12_01760.
  7,8-Dihydroneopterin 3'-triphosphate => 6-Pyruvoyltetrahydropterin. 7,8-Dihydroneopterin 3'-triphosphate <=> 6-Pyruvoyltetrahydropterin + Triphosphate (R04286, EC 4.2.3.12). Catalysed by 6-pyruvoyltetrahydropterin/6-carboxytetrahydropterin synthase: I7X12_14895, I7X12_15150.
  4-Methyl-5-(2-phosphooxyethyl)thiazole + 4-Amino-5-hydroxymethyl-2-methylpyrimidine diphosphate => Thiamin monophosphate. 4-Amino-5-hydroxymethyl-2-methylpyrimidine diphosphate + 4-Methyl-5-(2-phosphooxyethyl)thiazole <=> Diphosphate + Thiamin monophosphate (R03223, EC 2.5.1.3). Catalysed by thiamine-phosphate pyrophosphorylase: thiE; hydroxymethylpyrimidine kinase / phosphomethylpyrimidine kinase / thiamine-phosphate diphosphorylase: thiD.
  NAD+ => NADP+. ATP + NAD+ <=> ADP + NADP+ (R00104, EC 2.7.1.23). Catalysed by NAD+ kinase: I7X12_15655, I7X12_16015.
  Dihydrofolate <=> Folate. Dihydrofolate + NAD+ <=> Folate + NADH + H+ (R02235, EC 1.5.1.3). Catalysed by dihydrofolate reductase: I7X12_09290, I7X12_10140.
  Folate => Tetrahydrofolate. Tetrahydrofolate + 2 NAD+ <=> Folate + 2 NADH + 2 H+ (R00937, EC 1.5.1.3). Catalysed by dihydrofolate reductase: I7X12_09290, I7X12_10140.
  Folate => Tetrahydrofolate. Tetrahydrofolate + 2 NADP+ <=> Folate + 2 NADPH + 2 H+ (R00940, EC 1.5.1.3). Catalysed by dihydrofolate reductase: I7X12_09290, I7X12_10140.
  Dihydrofolate <=> Folate. Dihydrofolate + NADP+ <=> Folate + NADPH + H+ (R02236, EC 1.5.1.3). Catalysed by dihydrofolate reductase: I7X12_09290, I7X12_10140.
  4-Amino-5-hydroxymethyl-2-methylpyrimidine => 4-Amino-2-methyl-5-(phosphooxymethyl)pyrimidine. ATP + 4-Amino-5-hydroxymethyl-2-methylpyrimidine <=> ADP + 4-Amino-2-methyl-5-(phosphooxymethyl)pyrimidine (R03471, EC 2.7.1.49). Catalysed by hydroxymethylpyrimidine kinase / phosphomethylpyrimidine kinase / thiamine-phosphate diphosphorylase: thiD.
  Enzyme N6-(dihydrolipoyl)lysine <=> Enzyme N6-(lipoyl)lysine. Enzyme N6-(dihydrolipoyl)lysine + NAD+ <=> Enzyme N6-(lipoyl)lysine + NADH + H+ (R07618, EC 1.8.1.4). Catalysed by dihydrolipoyl dehydrogenase: lpdA (I7X12_08880).
  L-Methionine => S-Adenosyl-L-methionine. Orthophosphate + Diphosphate + S-Adenosyl-L-methionine <=> ATP + L-Methionine + H2O (R00177, EC 2.5.1.6). Catalysed by S-adenosylmethionine synthetase: I7X12_18235.
  Nicotinate => Nicotinate D-ribonucleotide. Nicotinate D-ribonucleotide + Diphosphate + ADP + Orthophosphate <=> Nicotinate + 5-Phospho-alpha-D-ribose 1-diphosphate + ATP + H2O + H+ (R01724, EC 6.3.4.21). Catalysed by nicotinate phosphoribosyltransferase: I7X12_13020.
  Cob(I)alamin => Cobamide coenzyme. ATP + Cob(I)alamin <=> Triphosphate + Cobamide coenzyme (R01492, EC 2.5.1.17). Catalysed by cob(I)alamin adenosyltransferase: I7X12_15080; cob(I)alamin adenosyltransferase: I7X12_06200.
  Octanoic acid => [Lipoyl-carrier protein E2]-N6-octanoyl-L-lysine. ATP + Octanoic acid + Lipoyl-carrier protein E2 <=> [Lipoyl-carrier protein E2]-N6-octanoyl-L-lysine + AMP + Diphosphate (R12429, EC 6.3.1.20). Catalysed by lipoate---protein ligase: I7X12_06340.
  7,8-Dihydrobiopterin => Tetrahydrobiopterin. Tetrahydrobiopterin + NADP+ <=> 7,8-Dihydrobiopterin + NADPH + H+ (R11765, EC 1.5.1.3). Catalysed by dihydrofolate reductase: I7X12_09290, I7X12_10140.

Name of this pathway: Biosynthesis of cofactors - Halosimplex litoreum
KEGG pathway hlt01240
Class: Pathway map

Modules complete in this genome
  Adenine ribonucleotide biosynthesis, IMP => ADP,ATP (M00049)
  De novo pyrimidine biosynthesis, glutamine (+ PRPP) => UMP (M00051)
  Pyrimidine ribonucleotide biosynthesis, UMP => UDP/UTP,CDP/CTP (M00052)
  F420 biosynthesis, archaea (M00378)
  Heme biosynthesis, archaea, siroheme => heme (M00847)
  Coenzyme A biosynthesis, archaea, 2-oxoisovalerate => 4-phosphopantoate => CoA (M00914)
  Pyridoxal phosphate biosynthesis, R5P + glyceraldehyde-3P + glutamine => pyridoxal-P (M00916)
  Biotin biosynthesis, BioU pathway, pimeloyl-ACP/CoA => biotin (M00950)
  Thiamine biosynthesis, archaea, AIR (+ NAD+) => TMP/TPP (M00896)
